One subsystem of KBase model GCF_000196175.1, a genome-scale metabolic model of Bdellovibrio bacteriovorus HD100: 14 reactions and 11 genes.
The model file names no subsystems; reactions are grouped by the subsystem or pathway that their identifiers have in BiGG, VMH, KEGG or MetaCyc, so a group may be only a fragment of its pathway.

1. acetyl-CoA:L-serine O-acetyltransferase, EC 2.3.1.30
   Acetyl-CoA + L-Serine => CoA + O-Acetyl-L-serine  (cytosol)
   Genes: cysE
   KEGG R00586

2. O3-acetyl-L-serine:hydrogen-sulfide 2-amino-2-carboxyethyltransferase, EC 2.5.1.47, 2.5.1.65
   H2S + O-Acetyl-L-serine => Acetate + L-Cysteine  (cytosol)
   Genes: BD_RS07955 and cysK
   KEGG R00897

3. L-Cysteine hydrogen-sulfide-lyase (deaminating; pyruvate-forming), EC 4.1.99.1, 4.4.1.1, 4.4.1.28
   H2O + L-Cysteine => NH3 + Pyruvate + H+ + H2S  (cytosol)
   Genes: BD_RS17360
   KEGG R00782

4. O4-succinyl-L-homoserine:hydrogen sulfide S-(3-amino-3-carboxypropyl)transferase, EC 2.5.1.-, 2.5.1.48
   H2S + O-Succinyl-L-homoserine => Succinate + Homocysteine  (cytosol)
   Genes: BD_RS06300
   KEGG R01288

5. S-Adenosyl-L-homocysteine hydrolase, EC 3.3.1.1
   H2O + S-Adenosyl-homocysteine <=> Homocysteine + Adenosine  (cytosol)
   Genes: ahcY
   KEGG R00192

6. 5-Methyltetrahydrofolate:L-homocysteine S-methyltransferase, EC 2.1.1.13
   Homocysteine + 5-Methyltetrahydrofolate => L-Methionine + Tetrahydrofolate  (cytosol)
   KEGG R00946

7. ATP:L-methionine S-adenosyltransferase, EC 2.5.1.6
   H2O + ATP + L-Methionine => Phosphate + PPi + S-Adenosyl-L-methionine + H+  (cytosol)
   Genes: metK
   KEGG R00177

8. S-adenosyl-L-methionine carboxy-lyase [(5-deoxy-5-adenosyl)(3-aminopropyl)methylsulfonium-forming], EC 4.1.1.50
   S-Adenosyl-L-methionine + H+ => CO2 + S-Adenosylmethioninamine  (cytosol)
   Genes: speE
   KEGG R00178

9. S-Adenosylmethioninamine:putrescine 3-aminopropyltransferase, EC 2.5.1.16
   Putrescine + S-Adenosylmethioninamine => H+ + 5-Methylthioadenosine + Spermidine  (cytosol)
   Genes: speE
   KEGG R01920

10. Methylthioadenosine methylthioribohydrolase, EC 3.2.2.16, 3.2.2.9
   H2O + 5-Methylthioadenosine <=> Adenine + 5-Methylthio-D-ribose  (cytosol)
   Genes: BD_RS03865 and mtnN
   KEGG R01401

11. S-Adenosyl-L-homocysteine homocysteinylribohydrolase, EC 3.2.2.9
   H2O + S-Adenosyl-homocysteine <=> Adenine + S-Ribosylhomocysteine  (cytosol)
   Genes: BD_RS03865 and mtnN
   KEGG R00194

12. L-methionine:oxidized-thioredoxin S-oxidoreductase, EC 1.8.4.13, 1.8.4.14
   H2O + L-Methionine + trdox <=> L-Methionine S-oxide + trdrd  (cytosol)
   Genes: msrA
   KEGG R02025

13. O-acetyl-L-homoserine acetate-lyase (L-homocysteine forming)
   H2S2O3 + O-Acetyl-L-homoserine + trdrd => Acetate + H+ + Sulfite + Homocysteine + trdox  (cytosol)
   Genes: BD_RS06300
   KEGG R02026

14. O-acetyl-L-homoserine:hydrogen sulfide S-(3-amino-3-carboxypropyl)transferase, EC 2.5.1.49, 4.2.99.10
   H2S + O-Acetyl-L-homoserine => Acetate + Homocysteine  (cytosol)
   Genes: BD_RS06300
   KEGG R01287

Subsystem: Cysteine and methionine metabolism